Cardiolipin Biosynthesis CL(8:0/10:0/a-21:0/a-21:0) (SMP0670360)

Organism: Rattus norvegicus
Category: Metabolite Pathway / Metabolic
Propagated by homology from SMP0228332

Summary
Cardiolipin (CL) is an important component of the inner mitochondrial membrane where it constitutes about 20% of the total lipid composition. It is essential for the optimal function of numerous enzymes that are involved in mitochondrial energy metabolism (Wikipedia). Cardiolipin biosynthesis occurs mainly in the mitochondria, but there also exists an alternative synthesis route for CDP-diacylglycerol that takes place in the endoplasmic reticulum. This second route may supplement this pathway. All membrane-localized enzymes are coloured dark green in the image. First, dihydroxyacetone phosphate (or glycerone phosphate) from glycolysis is used by the cytosolic enzyme glycerol-3-phosphate dehydrogenase [NAD(+)] to synthesize sn-glycerol 3-phosphate. Second, the mitochondrial outer membrane enzyme glycerol-3-phosphate acyltransferase esterifies an acyl-group to the sn-1 position of sn-glycerol 3-phosphate to form 1-acyl-sn-glycerol 3-phosphate (lysophosphatidic acid or LPA). Third, the enzyme 1-acyl-sn-glycerol-3-phosphate acyltransferase converts LPA into phosphatidic acid (PA or 1,2-diacyl-sn-glycerol 3-phosphate) by esterifying an acyl-group to the sn-2 position of the glycerol backbone. PA is then transferred to the inner mitochondrial membrane to continue cardiolipin synthesis. Fourth, magnesium-dependent phosphatidate cytidylyltransferase catalyzes the conversion of PA into CDP-diacylglycerol. Fifth, CDP-diacylglycerol--glycerol-3-phosphate 3-phosphatidyltransferase synthesizes phosphatidylglycerophosphate (PGP). Sixth, phosphatidylglycerophosphatase and protein-tyrosine phosphatase dephosphorylates PGP to form phosphatidylglycerol (PG). Last, cardiolipin synthase catalyzes the synthesis of cardiolipin by transferring a phosphatidyl group from a second CDP-diacylglycerol to PG. It requires a divalent metal cation cofactor.

References
PMID 15057822, PMID 22673903, PMID 15489334, PMID 15632090